Inorganic Ion Transport and Metabolism in Archangium gephyra
Subsystem of KBase model GCF_001027285.1, a genome-scale metabolic model of Archangium gephyra. It holds 7 reactions and 19 genes.
The model file names no subsystems; reactions are grouped by the subsystem or pathway that their identifiers have in BiGG, VMH, KEGG or MetaCyc, so a group may be only a fragment of its pathway.

- H2O [cytosol] + ATP [cytosol] + Cd2+ [cytosol] => ADP [cytosol] + Phosphate [cytosol] + H+ [cytosol] + Cd2+ [extracellular space]. Cadmium-translocating P-type ATPase (EC 3.6.3.3, 3.6.3.46, 3.A.3.-.-), encoded by AA314_RS07605 and AA314_RS38890 and AA314_RS47745 and AA314_RS09895 and AA314_RS48625 and AA314_RS40575.
- H2O [cytosol] + ATP [cytosol] + Phosphate [extracellular space] <=> ADP [cytosol] + 2 Phosphate [cytosol] + H+ [cytosol]. phosphate-transporting ATPase (EC 3.6.3.27, 3.A.1.7.-, 7.3.2.1), encoded by AA314_RS20030 and AA314_RS36095 and AA314_RS20025 and AA314_RS13800 and AA314_RS20020 and AA314_RS20035.
- H2O [cytosol] + ATP [cytosol] + Zn2+ [extracellular space] => ADP [cytosol] + Phosphate [cytosol] + Zn2+ [cytosol] + H+ [cytosol]. zinc transport via ABC system (EC 3.A.1.15.-, 7.2.2.s), encoded by AA314_RS32870 and AA314_RS32885.
- H2O [cytosol] + ATP [cytosol] + Sulfate [extracellular space] => ADP [cytosol] + Phosphate [cytosol] + Sulfate [cytosol] + H+ [cytosol]. sulfate-transporting ATPase (EC 3.6.3.25), encoded by AA314_RS40645 or (AA314_RS45175 and AA314_RS45185 and AA314_RS45170 and AA314_RS45180).
- H2O [cytosol] + ATP [cytosol] + fe3 [extracellular space] => ADP [cytosol] + Phosphate [cytosol] + H+ [cytosol] + fe3 [cytosol]. ATP phosphohydrolase (ferric-ion-transporting) (EC 3.6.3.30, 7.2.2.e), no gene assigned.
- H2O [cytosol] + ATP [cytosol] + Hg2+ [cytosol] => ADP [cytosol] + Phosphate [cytosol] + H+ [cytosol] + Hg2+ [extracellular space]. Mercury (Hg+2) ABC transporter, encoded by AA314_RS07605 and AA314_RS38890 and AA314_RS47745 and AA314_RS48625 and AA314_RS09895 and AA314_RS40575.
- H2O [cytosol] + ATP [cytosol] + H2S2O3 [extracellular space] => ADP [cytosol] + Phosphate [cytosol] + H+ [cytosol] + H2S2O3 [cytosol]. thiosulfate transport via ABC system (EC 3.6.3.25, 7.3.2.d), encoded by AA314_RS45170 or AA314_RS45185.